One subsystem of Path2Models BMID000000142789, a genome-scale metabolic model of Streptococcus mutans GS-5: 8 reactions and 4 genes.
The model assigns no subsystems; reactions are grouped by the KEGG pathway of their KEGG reaction, so a group may be only a fragment of its pathway. Arrows are two-way because the pipeline did not curate directions.

reaction | equation | compartment | EC | gene rule | PMID
ATP:pyridoxal 5'-phosphotransferase | H(+) + pyridoxamine 5'-phosphate(1-) + ADP <=> ATP + pyridoxaminium(1+) | intracellular | 2.7.1.35 | SMUGS5_00365 or SMUGS5_04220 | -
pyridoxamine-5'-phosphate phosphohydrolase | H2O + pyridoxamine 5'-phosphate(1-) <=> pyridoxaminium(1+) + phosphate | intracellular | 3.1.3.74 | SMUGS5_00365 or SMUGS5_04220 | -
ATP:pyridoxine 5'-phosphotransferase | H(+) + pyridoxine 5'-phosphate(2-) + ADP <=> ATP + pyridoxine | intracellular | 2.7.1.-, 2.7.1.35 | SMUGS5_00365 or SMUGS5_04220 | -
pyridoxine-5'-phosphate phosphohydrolase | H2O + pyridoxine 5'-phosphate(2-) <=> pyridoxine + phosphate | intracellular | 3.1.3.74 | SMUGS5_00365 or SMUGS5_04220 | -
O-Phospho-4-hydroxy-L-threonine phospho-lyase (adding water) | H2O + 4-(phosphonooxy)-L-threonine <=> 4-hydroxy-L-threonine + phosphate | intracellular | 4.2.3.1 | SMUGS5_00295 | -
O-Phospho-4-hydroxy-L-threonine:2-oxoglutarate aminotransferase | 2-oxoglutarate + 4-(phosphonooxy)-L-threonine <=> (R)-3-hydroxy-2-oxo-4-(phosphonatoooxy)butanoate + L-glutamate | intracellular | 2.6.1.52 | SMUGS5_07465 | -
ATP:pyridoxal 5'-phosphotransferase | H(+) + pyridoxal 5'-phosphate + ADP <=> ATP + pyridoxal | intracellular | 2.7.1.35 | SMUGS5_00365 or SMUGS5_04220 | -
pyridoxal-5'-phosphate phosphohydrolase | pyridoxal + phosphate <=> pyridoxal 5'-phosphate + H2O | intracellular | 3.1.3.74 | SMUGS5_00365 or SMUGS5_04220 | -

Subsystem: Vitamin B6 metabolism